Folate biosynthesis in Lacticaseibacillus paracasei subsp. paracasei Lpp227
Subsystem of Lactobacillus paracasei subsp. paracasei Lpp227 (Tjmoutinho/Lactobacillus), a genome-scale metabolic model of Lacticaseibacillus paracasei subsp. paracasei Lpp227. It holds 4 reactions and 2 genes.
The model file names no subsystems; reactions are grouped by the subsystem or pathway that their identifiers have in BiGG, VMH, KEGG or MetaCyc, so a group may be only a fragment of its pathway.

reaction | equation | compartment | EC | gene rule | PMID
5,6,7,8-tetrahydrobiopterin:NAD+ oxidoreductase | NADH + H+ + Dihydrobiopterin <-> NAD + Tetrahydrobiopterin | cytosol | 1.5.1.34, 1.6.99.7 | 1256214_._3_._peg_._2348 | -
5,6,7,8-tetrahydrobiopterin:NADP+ oxidoreductase | NADPH + H+ + Dihydrobiopterin <-> NADP + Tetrahydrobiopterin | cytosol | 1.5.1.34 | 1256214_._3_._peg_._2348 | -
7,8-dihydropteroate:L-glutamate ligase (ADP-forming) | ATP + L-Glutamate + Dihydropteroate -> ADP + Phosphate + H+ + Dihydrofolate | cytosol | 6.3.2.12, 6.3.2.17 | 1256214_._3_._peg_._1733 and 1256214_._3_._peg_._1733 | -
Tetrahydrofolate:L-glutamate gamma-ligase (ADP-forming) | ATP + L-Glutamate + Tetrahydrofolate -> ADP + Phosphate + H+ + THF-L-glutamate | cytosol | 6.3.2.17 | 1256214_._3_._peg_._1733 and 1256214_._3_._peg_._1733 | -